Lactobacillus plantarum strain MF1298 (Tjmoutinho/Lactobacillus): Vitamin B6 metabolism
Organism: Lactiplantibacillus plantarum
7 reactions and 5 genes.
The model file names no subsystems; reactions are grouped by the subsystem or pathway that their identifiers have in BiGG, VMH, KEGG or MetaCyc, so a group may be only a fragment of its pathway.

reaction | equation | compartment | EC | gene rule | PMID
rxn01331_c: D-erythrose 4-phosphate:NAD+ oxidoreductase | H2O + NAD + D-Erythrose4-phosphate -> NADH + 2 H+ + 4-Phosphoerythronate | cytosol | 1.2.1.72 | 1590_._323_._peg_._3509 or 1590_._323_._peg_._621 | -
rxn00124_c: ATP:pyridoxal 5'-phosphotransferase | ATP + Pyridoxal <-> ADP + Pyridoxal phosphate + H+ | cytosol | 2.7.1.35 | 1590_._323_._peg_._491 | -
rxn03446_c: O-Phospho-4-hydroxy-L-threonine phospho-lyase (adding water) | H2O + 4-(Phosphonooxy)-threonine -> Phosphate + 4-Hydroxy-L-threonine | cytosol | 4.2.3.1 | 1590_._323_._peg_._2310 | -
rxn01396_c: ATP:pyridoxine 5'-phosphotransferase | ATP + Pyridoxol <-> ADP + H+ + Pyridoxine phosphate | cytosol | 2.7.1.-, 2.7.1.35 | 1590_._323_._peg_._491 | -
rxn01807_c: ATP:pyridoxal 5'-phosphotransferase | ATP + PM <-> ADP + H+ + Pyridoxamine phosphate | cytosol | 2.7.1.35 | 1590_._323_._peg_._491 | -
rxn03445_c: O-Phospho-4-hydroxy-L-threonine:2-oxoglutarate aminotransferase | 2-Oxoglutarate + 4-(Phosphonooxy)-threonine <-> L-Glutamate + 2-Oxo-3-hydroxy-4-phosphobutanoate | cytosol | 2.6.1.52 | 1590_._323_._peg_._182 | -
rxn05144_c: Pyridoxal 5-phosphate synthase | L-Glutamine + Glyceraldehyde3-phosphate + D-Ribulose5-phosphate -> 3 H2O + Phosphate + Pyridoxal phosphate + L-Glutamate + H+ | cytosol | - | - | -

Genes: 1590_._323_._peg_._3509, 1590_._323_._peg_._621, 1590_._323_._peg_._491, 1590_._323_._peg_._2310, 1590_._323_._peg_._182